A KEGG organism pathway
Organism: Caulobacter vibrioides CB15 (Prokaryotes > Bacteria > Alphaproteobacteria > Caulobacter)
The steps and any description are KEGG's general ones. This genome's genes are matched to them by orthology.

Reaction sequence 1 (genes listed for only part of it):
Step 1: UDP-N-acetyl-alpha-D-glucosamine => UDP-3-O-(3-hydroxytetradecanoyl)-N-acetylglucosamine. (3R)-3-Hydroxytetradecanoyl-[acyl-carrier protein] + UDP-N-acetyl-alpha-D-glucosamine <=> Acyl-carrier protein + UDP-3-O-(3-hydroxytetradecanoyl)-N-acetylglucosamine (R04567, EC 2.3.1.129). Catalysed by UDP-N-acetylglucosamine acyltransferase: CC_1911.
Step 2: UDP-3-O-(3-hydroxytetradecanoyl)-N-acetylglucosamine => UDP-3-O-(3-hydroxytetradecanoyl)-D-glucosamine. UDP-3-O-(3-hydroxytetradecanoyl)-N-acetylglucosamine + H2O <=> UDP-3-O-(3-hydroxytetradecanoyl)-D-glucosamine + Acetate (R04587, EC 3.5.1.108). Catalysed by UDP-3-O-[3-hydroxymyristoyl] N-acetylglucosamine deacetylase: CC_1985.
Step 3: UDP-3-O-(3-hydroxytetradecanoyl)-D-glucosamine => UDP-2,3-bis(3-hydroxytetradecanoyl)glucosamine. UDP-3-O-(3-hydroxytetradecanoyl)-D-glucosamine + (3R)-3-Hydroxytetradecanoyl-[acyl-carrier protein] <=> UDP-2,3-bis(3-hydroxytetradecanoyl)glucosamine + Acyl-carrier protein (R04550, EC 2.3.1.191). Catalysed by UDP-3-O-[3-hydroxymyristoyl] glucosamine N-acyltransferase: CC_1913.
Step 4: UDP-2,3-bis(3-hydroxytetradecanoyl)glucosamine => Lipid X. UDP-2,3-bis(3-hydroxytetradecanoyl)glucosamine + H2O <=> UMP + Lipid X (R04549, EC 3.6.1.54). Catalysed by UDP-2,3-diacylglucosamine hydrolase: CC_1910.
Step 5: UDP-2,3-bis(3-hydroxytetradecanoyl)glucosamine + Lipid X => Lipid A disaccharide. UDP-2,3-bis(3-hydroxytetradecanoyl)glucosamine + Lipid X <=> UDP + Lipid A disaccharide (R04606, EC 2.4.1.182). Catalysed by lipid-A-disaccharide synthase: CC_1909.
Step 6: Lipid A disaccharide => 2,3,2'3'-Tetrakis(3-hydroxytetradecanoyl)-D-glucosaminyl-1,6-beta-D-glucosamine 1,4'-bisphosphate. ATP + Lipid A disaccharide <=> ADP + 2,3,2'3'-Tetrakis(3-hydroxytetradecanoyl)-D-glucosaminyl-1,6-beta-D-glucosamine 1,4'-bisphosphate (R04657, EC 2.7.1.130). Catalysed by tetraacyldisaccharide 4'-kinase: CC_0301.
Step 7: 2,3,2'3'-Tetrakis(3-hydroxytetradecanoyl)-D-glucosaminyl-1,6-beta-D-glucosamine 1,4'-bisphosphate => 3-Deoxy-D-manno-octulosonyl-lipid IV(A). 2,3,2'3'-Tetrakis(3-hydroxytetradecanoyl)-D-glucosaminyl-1,6-beta-D-glucosamine 1,4'-bisphosphate + CMP-3-deoxy-D-manno-octulosonate <=> 3-Deoxy-D-manno-octulosonyl-lipid IV(A) + CMP (R04658, EC 2.4.99.12). Catalysed by 3-deoxy-D-manno-octulosonic-acid transferase: CC_0302.
Step 8: 3-Deoxy-D-manno-octulosonyl-lipid IV(A) => KDO2-lipid IVA. 3-Deoxy-D-manno-octulosonyl-lipid IV(A) + CMP-3-deoxy-D-manno-octulosonate <=> KDO2-lipid IVA + CMP (R05074, EC 2.4.99.13). Catalysed by 3-deoxy-D-manno-octulosonic-acid transferase: CC_0302.
Step 9: KDO2-lipid IVA => Lauroyl-KDO2-lipid IV(A). Dodecanoyl-[acyl-carrier protein] + KDO2-lipid IVA <=> Lauroyl-KDO2-lipid IV(A) + Acyl-carrier protein (R05146, EC 2.3.1.241). Catalysed by Kdo2-lipid IVA lauroyltransferase/acyltransferase: CC_2250.
Step 10: Lauroyl-KDO2-lipid IV(A) => KDO2-lipid A. Reaction R05075. No gene is listed for this step.

Further reactions:
  Lipid IVB => Deacyl-lipid IVB. Lipid IVB + H2O <=> Deacyl-lipid IVB + (R)-3-Hydroxymyristic acid (R12198, EC 3.1.1.-). Catalysed by lipid A 3-O-deacylase: CC_3104.
  2,3,2'3'-Tetrakis(3-hydroxytetradecanoyl)-D-glucosaminyl-1,6-beta-D-glucosamine 1,4'-bisphosphate => Deacyl-lipid IVA. 2,3,2'3'-Tetrakis(3-hydroxytetradecanoyl)-D-glucosaminyl-1,6-beta-D-glucosamine 1,4'-bisphosphate + H2O <=> Deacyl-lipid IVA + (R)-3-Hydroxymyristic acid (R12199, EC 3.1.1.-). Catalysed by lipid A 3-O-deacylase: CC_3104.
  D-Arabinose 5-phosphate => 3-Deoxy-D-manno-octulosonate 8-phosphate. 3-Deoxy-D-manno-octulosonate 8-phosphate + Orthophosphate <=> Phosphoenolpyruvate + D-Arabinose 5-phosphate + H2O (R03254, EC 2.5.1.55). Catalysed by 2-dehydro-3-deoxyphosphooctonate aldolase (KDO 8-P synthase): CC_1429.
  3-Deoxy-D-manno-octulosonate => CMP-3-deoxy-D-manno-octulosonate. CTP + 3-Deoxy-D-manno-octulosonate <=> Diphosphate + CMP-3-deoxy-D-manno-octulosonate (R03351, EC 2.7.7.38). Catalysed by 3-deoxy-manno-octulosonate cytidylyltransferase (CMP-KDO synthetase): CC_2934.
  D-glycero-beta-D-manno-Heptose 7-phosphate => D-glycero-beta-D-manno-Heptose 1,7-bisphosphate. ATP + D-glycero-beta-D-manno-Heptose 7-phosphate <=> ADP + D-glycero-beta-D-manno-Heptose 1,7-bisphosphate (R05646, EC 2.7.1.167). Catalysed by D-beta-D-heptose 7-phosphate kinase / D-beta-D-heptose 1-phosphate adenosyltransferase: CC_3640.
  D-glycero-beta-D-manno-Heptose 1,7-bisphosphate => D-glycero-beta-D-manno-Heptose 1-phosphate. D-glycero-beta-D-manno-Heptose 1,7-bisphosphate + H2O <=> D-glycero-beta-D-manno-Heptose 1-phosphate + Orthophosphate (R05647, EC 3.1.3.82). Catalysed by D-glycero-D-manno-heptose 1,7-bisphosphate phosphatase: CC_3616.
  D-glycero-beta-D-manno-Heptose 1-phosphate => ADP-D-glycero-beta-D-manno-heptose. ATP + D-glycero-beta-D-manno-Heptose 1-phosphate <=> Diphosphate + ADP-D-glycero-beta-D-manno-heptose (R05644, EC 2.7.7.70). Catalysed by D-beta-D-heptose 7-phosphate kinase / D-beta-D-heptose 1-phosphate adenosyltransferase: CC_3640.
  ADP-D-glycero-beta-D-manno-heptose <=> ADP-L-glycero-beta-D-manno-heptose (R05176, EC 5.1.3.20). Catalysed by ADP-L-glycero-D-manno-heptose 6-epimerase: CC_1430.
  D-glycero-alpha-D-manno-Heptose 1,7-bisphosphate => D-glycero-alpha-D-manno-Heptose 1-phosphate. D-glycero-alpha-D-manno-Heptose 1,7-bisphosphate + H2O <=> D-glycero-alpha-D-manno-Heptose 1-phosphate + Orthophosphate (R09771, EC 3.1.3.83). Catalysed by D-glycero-D-manno-heptose 1,7-bisphosphate phosphatase: CC_3616.
  Octadecanoyl-[acyl-carrier protein] + H. pylori KDO2-lipid IVA <=> Stearoyl-KDO2-lipid IVA + Acyl-carrier protein (R12193, EC 2.3.1.-). Catalysed by Kdo2-lipid IVA lauroyltransferase/acyltransferase: CC_2250.
  D-Arabinose 5-phosphate <=> D-Ribulose 5-phosphate (R01530, EC 5.3.1.13). Catalysed by arabinose-5-phosphate isomerase: CC_2263.
  3-Deoxy-D-manno-octulosonyl-lipid IV(A) + CMP-3-deoxy-D-manno-octulosonate <=> Di[3-deoxy-D-manno-octulosonyl]-lipid IV(A) + CMP (R06285, EC 2.4.99.13). Catalysed by 3-deoxy-D-manno-octulosonic-acid transferase: CC_0302.

Name of this pathway: Lipopolysaccharide biosynthesis - Caulobacter vibrioides CB15
KEGG pathway ccr00540
Class: Metabolism > Glycan biosynthesis and metabolism

Lipopolysaccharide (LPS) is the major component of the outer membrane of Gram-negative bacteria consisting of three domains: a hydrophobic anchor called lipid A, a non-repeating core oligosaccharide (OS) and a repetitive glycan polymer called O-antigen or O-polysaccharide (O-PS). The enzymes for the biosynthesis of lipid A are well conserved among Gram-negative bacterial species. The core OS connecting lipid A with O-antigen is divided into inner and outer parts. Five core types, K-12 and R1-R4, are identified in Escherichia coli, with the common inner part composed of Kdo (ketodeoxyoctulosonic acid) and Hep (heptose) residues and the outer part made of various sugar residues. O-antigen is the most variable part used for serotyping of pathogenic Escherichia coli, where about 170 types are known. All three domains are involved in toxicity, pathogenicity, antimicrobial resistance and other activities.
